One subsystem of 525381.4 (emmamglass/PATHGENN), a genome-scale metabolic model of Streptococcus pneumoniae TCH8431/19A: 18 reactions and 27 genes.
The model file names no subsystems; reactions are grouped by the subsystem or pathway that their identifiers have in BiGG, VMH, KEGG or MetaCyc, so a group may be only a fragment of its pathway.
Gene identifiers with a prefix, such as mbj:KQ51_01759, appear to be sequence matches in KEGG and can belong to other species.

- D-Ribose + ATP <-> ADP + H+ + ribose-5-phosphate in the cytosol. Ribokinase (EC 2.7.1.15), encoded by mbj:KQ51_01759 or pvl:AOB99_08105.
- ribose-5-phosphate <-> D-Ribulose5-phosphate in the cytosol. 5-phosphoribose isomerase (EC 5.3.1.6), encoded by xtn:FD63_00350 or spd:SPD_0723.
- D-Ribulose5-phosphate <-> D-Xylulose5-phosphate in the cytosol. Erythrose-4-Phosphate Epimerase (EC 5.1.3.1), encoded by snt:SPT_1962.
- D-Xylulose5-phosphate + alpha-D-Ribose 5-phosphate <-> Glyceraldehyde3-phosphate + Sedoheptulose7-phosphate in the cytosol. Transketolase (EC 2.2.1.1), encoded by snc:HMPREF0837_11853 or snv:SPNINV200_18440 or snt:SPT_2139 or apv:Apar_0129 or sjj:SPJ_2153 or snc:HMPREF0837_11854.
- D-Xylulose5-phosphate + D-Erythrose4-phosphate <-> 6-O-phosphonato-beta-D-fructofuranose + Glyceraldehyde3-phosphate in the cytosol. D-Fructose 6-phosphate:D-glyceraldehyde-3-phosphate glycolaldehyde transferase (EC 2.2.1.1), encoded by snc:HMPREF0837_11853 or snv:SPNINV200_18440 or snt:SPT_2139 or apv:Apar_0129 or sjj:SPJ_2153 or snc:HMPREF0837_11854.
- deoxyribose-5-phosphate <-> Acetaldehyde + Glyceraldehyde3-phosphate in the cytosol. 2-Deoxy-D-Ribose-5-Phosphate Acetaldehyde-Lyase (D-Glyceraldehyde-3-Phosphate-Forming) (EC 4.1.2.4), encoded by snt:SPT_1360.
- 2-Keto-3-deoxy-6-phosphogluconate <-> Pyruvate + Glyceraldehyde3-phosphate in the cytosol. 2-Dehydro-3-Deoxy-D-Gluconate-6-Phosphate D-Glyceraldehyde-3-Phosphate-Lyase (EC 4.1.2.-, 4.1.2.14), encoded by spn:SP_0317.
- Glyceraldehyde3-phosphate + Sedoheptulose7-phosphate <-> D-fructose-6-phosphate + D-Erythrose4-phosphate in the cytosol. Transaldolase (EC 2.2.1.2), encoded by stk:STP_1557.
- D-arabino-6-Phospho-hex-3-ulose <-> 6-O-phosphonato-beta-D-fructofuranose in the cytosol. D-Arabino-Hex-3-Ulose-6-Phosphate Isomerase (EC 5.3.1.27), encoded by erb:A4V01_19470.
- NADP + 6-Phospho-D-gluconate <-> NADPH + CO2 + D-Ribulose5-phosphate in the cytosol. Phosphogluconate Dehydrogenase (Decarboxylating) (EC 1.1.1.351, 1.1.1.44), encoded by snu:SPNA45_01674 or snt:SPT_0418.
- ATP + ribose-5-phosphate <-> AMP + H+ + PRPP in the cytosol. 5-phosphoribose pyrophosphorylase (EC 2.7.6.1), encoded by spn:SP_1095 or spn:SP_0027.
- NADP + beta-D-Glucose 6-phosphate <-> 6-phospho-D-glucono-1-5-lactone + NADPH + H+ in the cytosol. 6-phosphoglucose dehydrogenase (EC 1.1.1.49), encoded by snt:SPT_0986.
- H2O + 6-phospho-D-glucono-1-5-lactone <-> 6-Phospho-D-gluconate + H+ in the cytosol. 6-Phosphogluconolactonase (EC 3.1.1.31), encoded by snt:SPT_1442 or scc:Spico_0154.
- Ribose 1-phosphate <-> alpha-D-Ribose 5-phosphate in the cytosol. Phosphoglucomutase (EC 5.4.2.2, 5.4.2.7), encoded by salx:SALLE_v1c03860 or sjj:SPJ_1399 or sjj:SPJ_0767.
- Glycerate + ATP <-> ADP + H+ + 2-Phospho-D-glycerate in the cytosol. ATP:(R)-glycerate 2-phosphotransferase (EC 2.7.1.-, 2.7.1.165, 2.7.1.31), encoded by snt:SPT_1172.
- 2-keto-3-deoxygluconate + ATP <-> 2-Dehydro-3-deoxy-D-galactonate 6-phosphate + ADP + H+ in the cytosol. ATP:2-dehydro-3-deoxy-D-gluconate 6-phosphotransferase (EC 2.7.1.45), encoded by sjj:SPJ_0313.
- deoxyribose-1-phosphate <-> deoxyribose-5-phosphate in the cytosol. 2-Deoxy-D-ribose 1-phosphate 1,5-phosphomutase (EC 5.4.2.7), encoded by sjj:SPJ_0767.
- ADP + H+ + deoxyribose-5-phosphate <-> Thyminose + ATP in the cytosol. Deoxyribokinase (EC 2.7.1.15), encoded by mbj:KQ51_01759 or pvl:AOB99_08105.

Genes: snc:HMPREF0837_11853, snv:SPNINV200_18440, snt:SPT_2139, apv:Apar_0129, sjj:SPJ_2153, snc:HMPREF0837_11854, snt:SPT_1962, snt:SPT_1360, xtn:FD63_00350, spd:SPD_0723, mbj:KQ51_01759, pvl:AOB99_08105, spn:SP_0317, stk:STP_1557, snt:SPT_0986, erb:A4V01_19470, salx:SALLE_v1c03860, sjj:SPJ_1399, sjj:SPJ_0767, spn:SP_1095, spn:SP_0027, snt:SPT_1442, scc:Spico_0154, snt:SPT_1172, sjj:SPJ_0313, snu:SPNA45_01674, snt:SPT_0418

Subsystem: Pentose phosphate pathway